One subsystem of AGORA2 Anaerostipes hadrus DSM 3319, a genome-scale metabolic model of Anaerostipes hadrus DSM 3319, version 2.01: 19 reactions and 27 genes.

1. O-acetylhomoserine (thiol)-lyase, EC 2.5.1.49
   O-Acetyl-L-homoserine + Hydrogen sulfide => Acetate + H+ + L-homocysteine  (cytosol)
   Genes: 649757.3.1046.peg or 649757.3.2538.peg

2. O-Acetyl-L-homoserine acetate-lyase, EC 2.5.1.49
   O-Acetyl-L-homoserine + Reduced thioredoxin + thiosulfate(2-) <=> Acetate + H+ + L-homocysteine + Sulfite + Oxidized thioredoxin  (cytosol)
   Genes: 649757.3.peg.1046 or 649757.3.peg.2538

3. cysteine synthase (Thiosulfate), EC 2.5.1.47
   O-Acetyl-L-serine + Reduced thioredoxin + thiosulfate(2-) <=> Acetate + L-cysteine + H+ + Sulfite + Oxidized thioredoxin  (cytosol)
   Genes: 649757.3.peg.2495 or 649757.3.peg.2674

4. O-Acetyl-L-homoserine succinate-lyase (adding cysteine), EC 2.5.1.48
   O-Acetyl-L-homoserine + L-cysteine => Acetate + L-cystathionine + H+  (cytosol)
   Genes: 649757.3.2672.peg

5. O-succinylhomoserine lyase reversible, EC 4.2.99.9
   L-cysteine + O-Succinyl-L-homoserine <=> L-cystathionine + H+ + Succinate  (cytosol)
   Genes: 649757.3.peg.2672

6. Cystathionine Beta-Synthase, EC 4.2.1.22
   L-homocysteine + L-serine => L-cystathionine + H2O  (cytosol)
   Genes: 649757.3.2495_5.peg or 649757.3.2674_5.peg

7. homocysteine S-methyltransferase, EC 2.1.1.10
   S-Adenosyl-L-methionine + L-homocysteine => S-Adenosyl-L-homocysteine + H+ + L-methionine  (cytosol)
   Genes: 649757.3.1091.peg or 649757.3.1092.peg

8. Methyltransferase, EC 2.1.1.-
   5 Methyltetrahydropteroyltri L glutamate + S-Adenosyl-L-homocysteine + H+ <=> S-Adenosyl-L-methionine + Tetrahydropteroyltri L glutamate  (cytosol)
   Genes: g.32259.CDS.268

9. S-adenosylhomocysteine nucleosidase reversible, EC 3.2.2.9
   S-Adenosyl-L-homocysteine + H2O <=> Adenine + S-Ribosyl-L-homocysteine  (cytosol)
   Genes: g.32259.CDS.120 and g.32259.CDS.120

10. S-ribosylhomocysteine cleavage enzyme, EC 4.4.1.21
   S-Ribosyl-L-homocysteine => 4,5-dihydroxy-2,3-pentanedione + L-homocysteine  (cytosol)
   Genes: g.32259.CDS.366

11. Methionine Synthase, EC 2.1.1.13
   5-Methyltetrahydrofolate + L-homocysteine => H+ + L-methionine + 5,6,7,8-Tetrahydrofolate  (cytosol)
   Genes: 649757.3.1947.peg

12. Methionine Adenosyltransferase, EC 2.5.1.6
   ATP + H2O + L-methionine => S-Adenosyl-L-methionine + phosphate + Diphosphate  (cytosol)
   Genes: g.32259.CDS.1271

13. 5 methyltetrahydropteroyltriglutamate homocysteine S methyltransferase, EC 2.1.1.14
   5 Methyltetrahydropteroyltri L glutamate + L-homocysteine => L-methionine + Tetrahydropteroyltri L glutamate  (cytosol)
   Genes: 649757.3.1415_20.peg or 649757.3.833_18.peg or 649757.3.904_20.peg

14. homoserine O-succinyltransferase, EC 2.3.1.46
   L-homoserine + Succinyl-CoA => CoA + O-Succinyl-L-homoserine  (cytosol)
   Genes: 649757.3.1198.peg

15. O-succinylhomoserine lyase (H2S), irreversible, EC 4.2.99.9
   Hydrogen sulfide + O-Succinyl-L-homoserine => H+ + L-homocysteine + Succinate  (cytosol)
   Genes: 649757.3.peg.2672

16. O-succinylhomoserine lyase (elimination)
   H2O + O-Succinyl-L-homoserine => 2-Oxobutanoate + H+ + Ammonium + Succinate  (cytosol)
   Genes: g.32259.CDS.2187

17. Serine acetyltransferase (EC 2.3.1.30)
   Acetyl-CoA + L-serine => O-Acetyl-L-serine + CoA  (cytosol)
   Genes: 649757.3.1939_1.peg

18. cysteine synthase, EC 2.5.1.47
   O-Acetyl-L-serine + Hydrogen sulfide => Acetate + L-cysteine + H+  (cytosol)
   Genes: 649757.3.2495_5.peg or 649757.3.2674_5.peg

19. L-Serine Ammonia-Lyase Ec:4.3.1.17
   L-serine => Ammonium + Pyruvate  (cytosol)
   Genes: (g.32259.CDS.586 or g.32259.CDS.2157) and (g.32259.CDS.760 or g.32259.CDS.2240)

Genes: g.32259.CDS.268, g.32259.CDS.120, 649757.3.1046.peg, 649757.3.2538.peg, 649757.3.peg.1046, 649757.3.peg.2538, 649757.3.2495_5.peg, 649757.3.2674_5.peg, 649757.3.peg.2495, 649757.3.peg.2674, 649757.3.1091.peg, 649757.3.1092.peg, 649757.3.1198.peg, g.32259.CDS.1271, 649757.3.2672.peg, 649757.3.1947.peg, 649757.3.1415_20.peg, 649757.3.833_18.peg, 649757.3.904_20.peg, g.32259.CDS.366, 649757.3.1939_1.peg, 649757.3.peg.2672, g.32259.CDS.2187, g.32259.CDS.586, g.32259.CDS.2157, g.32259.CDS.760, g.32259.CDS.2240

Subsystem: Methionine and cysteine metabolism